Organism: Mus musculus
Category: Metabolite Pathway / Metabolic
Propagated by homology from SMP0025792

## Reactions
1. NADH + Dihydroxyacetone phosphate + Hydrogen Ion => NAD + Glycerol 3-phosphate; enzyme: Glycerol-3-phosphate dehydrogenase [NAD(+)], cytoplasmic (Gpd1)
2. Glycerol 3-phosphate + Stearidonoyl-CoA => Coenzyme A + LPA(18:4(6Z,9Z,12Z,15Z)/0:0); enzyme: Glycerol-3-phosphate acyltransferase 1, mitochondrial (Gpam)
3. Transport: LPA(18:4(6Z,9Z,12Z,15Z)/0:0) [Mitochondrial Outer Membrane] => LPA(18:4(6Z,9Z,12Z,15Z)/0:0) [Endoplasmic Reticulum Membrane]
4. Eicosanoyl-CoA + LPA(18:4(6Z,9Z,12Z,15Z)/0:0) => Coenzyme A + PA(18:4(6Z,9Z,12Z,15Z)/20:0); enzyme: 1-acyl-sn-glycerol-3-phosphate acyltransferase beta (Agpat2)
5. Water + PA(18:4(6Z,9Z,12Z,15Z)/20:0) => DG(18:4(6Z,9Z,12Z,15Z)/20:0/0:0) + Phosphate; enzyme: Phosphatidate phosphatase LPIN1 (Lpin1)
6. Docosahexaenoyl-CoA + DG(18:4(6Z,9Z,12Z,15Z)/20:0/0:0) => Coenzyme A + TG(18:4(6Z,9Z,12Z,15Z)/20:0/22:6(4Z,7Z,10Z,13Z,16Z,19Z)); enzyme: Diacylglycerol O-acyltransferase 1 (Dgat1)

## Linked pathways
Glycolysis via Dihydroxyacetone phosphate

## Proteins
Diacylglycerol O-acyltransferase 1 (Dgat1, Q9Z2A7); Glycerol-3-phosphate acyltransferase 1, mitochondrial (Gpam, Q61586); Phosphatidate phosphatase LPIN1 (Lpin1, Q91ZP3); 1-acyl-sn-glycerol-3-phosphate acyltransferase beta (Agpat2, Q8K3K7); Glycerol-3-phosphate dehydrogenase [NAD(+)], cytoplasmic (Gpd1, P13707)

## Metabolites
Coenzyme A; DG(18:4(6Z,9Z,12Z,15Z)/20:0/0:0); Dihydroxyacetone phosphate; Docosahexaenoyl-CoA; Eicosanoyl-CoA; Glycerol 3-phosphate; Hydrogen Ion; LPA(18:4(6Z,9Z,12Z,15Z)/0:0); NAD; NADH; PA(18:4(6Z,9Z,12Z,15Z)/20:0); Phosphate; Stearidonoyl-CoA; TG(18:4(6Z,9Z,12Z,15Z)/20:0/22:6(4Z,7Z,10Z,13Z,16Z,19Z)); Water

## Summary
A triglyceride (TG, triacylglycerol, TAG, or triacylglyceride) is an ester derived from glycerol and three fatty acids. Triglycerides are the main constituents of body fat in humans and other animals, as well as vegetable fat. They are also present in the blood to enable the bidirectional transference of adipose fat and blood glucose from the liver, and are a major component of human skin oils (Wikipedia). De novo biosynthesis of triglycerides is also known as the phosphatidic acid pathway, and it is mainly associated with the liver and adipose tissue. All membrane-localized enzymes are coloured dark green in the image. First, dihydroxyacetone phosphate (or glycerone phosphate) from glycolysis is used by the cytosolic enzyme glycerol-3-phosphate dehydrogenase [NAD(+)] to synthesize sn-glycerol 3-phosphate. Second, the mitochondrial outer membrane enzyme glycerol-3-phosphate acyltransferase esterifies an acyl-group to the sn-1 position of sn-glycerol 3-phosphate to form 1-acyl-sn-glycerol 3-phosphate (lysophosphatidic acid or LPA). The next three steps are localized to the endoplasmic reticulum membrane. The enzyme 1-acyl-sn-glycerol-3-phosphate acyltransferase converts LPA into phosphatidic acid (1,2-diacyl-sn-glycerol 3-phosphate) by esterifying an acyl-group to the sn-2 position of the glycerol backbone. Next, magnesium-dependent phosphatidate phosphatase catalyzes the conversion of phosphatidic acid into diacylglycerol. Last, the enzyme diacylglycerol O-acyltransferase synthesizes triacylglycerol from diacylglycerol and a fatty acyl-CoA.

## References
PMID 8944226, PMID 3027100, PMID 3755721, PMID 3015943, PMID 11792863, PMID 11138012, PMID 16141072

Pathway: De Novo Triacylglycerol Biosynthesis TG(18:4(6Z,9Z,12Z,15Z)/20:0/22:6(4Z,7Z,10Z,13Z,16Z,19Z)) (SMP0067295, PW068305)